Porphyrin and chlorophyll metabolism in an organism or community that the file does not name
Subsystem of AAA044N04_SEED_model (celawson87/reverseEcology), a genome-scale metabolic model of an organism or community that the file does not name. It holds 3 reactions and 3 genes.
The model file names no subsystems; reactions are grouped by the subsystem or pathway that their identifiers have in BiGG, VMH, KEGG or MetaCyc, so a group may be only a fragment of its pathway.

reaction | equation | compartment | EC | gene rule | PMID
rxn01629_c0: (S)-4-Amino-5-oxopentanoate 4,5-aminomutase | 5-Aminolevulinate <-> L-Glutamate1-semialdehyde | cytosol_0 | 5.4.3.8 | kb|g.261675.CDS.587 | -
rxn06937_c0: L-Glutamate:tRNA(Glu) ligase (AMP-forming) | H+ + ATP + tRNA-Glu + L-Glutamate -> AMP + L-Glutamyl-tRNA-Glu + PPi | cytosol_0 | 6.1.1.24 | kb|g.261675.CDS.1128 | -
rxn02303_c0: Coproporphyrinogen:oxygen oxidoreductase(decarboxylating) | 2 H+ + CoproporphyrinogenIII + O2 <-> 2 H2O + 2 CO2 + ProtoporphyrinogenIX | cytosol_0 | 1.3.3.3 | kb|g.261675.CDS.1100 | -